Ubiquinone and other pterpenoids biosynthesis in an organism or community that the file does not name
Subsystem of ModelinRefCondition_mgdg160_c (bgoli/cbmpy-dev), a genome-scale metabolic model of an organism or community that the file does not name. It holds 7 reactions.
The model file names no subsystems; reactions are grouped by the subsystem or pathway that their identifiers have in BiGG, VMH, KEGG or MetaCyc, so a group may be only a fragment of its pathway.

reaction | equation | compartment | EC | gene rule | PMID
1,4-dihydroxy-2-naphthoate phytyltransferase | 2 Oxidized ferredoxin + Phytyl diphosphate + 1,4-Dihydroxy-2-naphthoate => H+ + CO2 + Diphosphate + 2 Reduced ferredoxin + Demethylphylloquinone | cytosol | - | - | -
homogenitisate phytyltransferase | H+ + Homogentisate + Phytyl diphosphate => CO2 + Diphosphate + 2-Methyl-6-phytylquinol | cytosol | 2.5.1.115 | - | -
tocopherol cyclase (d) | 2-Methyl-6-phytylquinol => delta-Tocopherol | cytosol | 5.5.1.24 | - | -
tocopherol O-methyltransferase(2) | S-Adenosyl-L-methionine + delta-Tocopherol <=> H+ + S-Adenosyl-L-homocysteine + beta-Tocopherol | cytosol | 2.1.1.95 | - | -
2-methyl-6-phytylbenzoquinone methyltransferase | S-Adenosyl-L-methionine + 2-Methyl-6-phytylquinol <=> H+ + S-Adenosyl-L-homocysteine + 2,3-Dimethyl-5-phytylquinol | cytosol | 2.1.1.295 | - | -
tocopherol cyclase (g) | 2,3-Dimethyl-5-phytylquinol <=> gamma-Tocopherol | cytosol | 5.5.1.24 | - | -
tocopherol O-methyltransferase | S-Adenosyl-L-methionine + gamma-Tocopherol <=> H+ + S-Adenosyl-L-homocysteine + alpha-Tocopherol | cytosol | 2.1.1.95 | - | -